One subsystem of AGORA2 Klebsiella pneumoniae subsp pneumoniae KPNIH8, a genome-scale metabolic model of Klebsiella pneumoniae subsp pneumoniae KPNIH8, version 2.01: 38 reactions and 107 genes.
Reactions are grouped by the subsystem they have in other AGORA2 strains.

1. 6-phospho-beta-glucosidase, EC 3.2.1.86
   H2O + Salicin 6-phosphate => 2-(Hydroxymethyl)phenol + D-Glucose 6-phosphate  (cytoplasm)
   Genes: WP_004148093.1 or WP_002895865.1 or KPNIH8_RS11905 or KPNIH8_RS22525 or WP_002886908.1 or WP_002913829.1 or KPNIH8_RS26195 or KPNIH8_RS06565 or KPNIH8_RS17835 or WP_002916322.1 or WP_002912837.1 or WP_002914881.1 or WP_002914970.1 or KPNIH8_RS24805 or WP_002901977.1 or KPNIH8_RS27420
   MetaNetX MNXR68225

2. alpha-D-Glucose 6-phosphate ketol-isomerase, EC 5.3.1.9
   D-Glucose 6-phosphate <=> beta-D-glucose 6-phosphate  (cytoplasm)
   Genes: WP_002884631.1 or KPNIH8_RS12530
   MetaNetX MNXR69084

3. beta-D-Glucose 6-phosphate ketol-isomerase, EC 5.3.1.9
   beta-D-glucose 6-phosphate <=> D-Fructose 6-phosphate  (cytoplasm)
   Genes: WP_002884631.1 or KPNIH8_RS12530
   MetaNetX MNXR82946

4. Phosphofructokinase, EC 2.7.1.11
   ATP + D-Fructose 6-phosphate => ADP + D-Fructose 1,6-bisphosphate + H+  (cytoplasm)
   Genes: KPNIH8_RS15925 or KPNIH8_RS09785 or KPNIH8_RS09630
   MetaNetX MNXR102507

5. Fructose-Bisphosphate Aldolase, EC 4.1.2.13
   D-Fructose 1,6-bisphosphate <=> Dihydroxyacetone phosphate + Glyceraldehyde 3-phosphate  (cytoplasm)
   Genes: KPNIH8_RS21455 or KPNIH8_RS17940 or KPNIH8_RS27550
   Rhea 14732; KEGG R01068; MetaNetX MNXR99459

6. Triose-Phosphate Isomerase, EC 5.3.1.1
   Dihydroxyacetone phosphate <=> Glyceraldehyde 3-phosphate  (cytoplasm)
   Genes: KPNIH8_RS04705 or KPNIH8_RS05255 or WP_002914818.1
   KEGG R01015; MetaNetX MNXR104918

7. Glyceraldehyde-3-Phosphate Dehydrogenase, EC 1.2.1.12, 1.2.1.59
   Glyceraldehyde 3-phosphate + NAD+ + phosphate <=> 3-Phospho-D-glyceroyl phosphate + H+ + NADH  (cytoplasm)
   Genes: KPNIH8_RS15320 or KPNIH8_RS04070 or KPNIH8_RS14165
   Rhea 10303; KEGG R01061; MetaNetX MNXR100040

8. Acylphosphatase, EC 3.6.1.7
   3-Phospho-D-glyceroyl phosphate + H2O => 3-Phospho-D-glycerate + H+ + phosphate  (cytoplasm)
   Genes: KPNIH8_RS07465
   KEGG R01515; MetaNetX MNXR95410

9. Phosphoglycerate Kinase, EC 2.7.2.3
   3-Phospho-D-glycerate + ATP <=> 3-Phospho-D-glyceroyl phosphate + ADP  (cytoplasm)
   Genes: KPNIH8_RS17945 or WP_002916508.1
   Rhea 14804; KEGG R01512; MetaNetX MNXR102538

10. D-Glyceraldehyde-3-phosphate:NADP+ oxidoreductase(phosphorylating), EC 1.2.1.13, 1.2.1.59
   Glyceraldehyde 3-phosphate + NADP+ + phosphate <=> 3-Phospho-D-glyceroyl phosphate + H+ + NADPH  (cytoplasm)
   Genes: KPNIH8_RS03480 or KPNIH8_RS07500 or KPNIH8_RS14565
   MetaNetX MNXR50925

11. Phosphoglycerate Mutase, EC 5.4.2.1, 5.4.2.11, 5.4.2.12
   D-Glycerate 2-phosphate <=> 3-Phospho-D-glycerate  (cytoplasm)
   Genes: KPNIH8_RS25205 or KPNIH8_RS19780 or WP_004152046.1 or KPNIH8_RS07160
   Rhea 15904; KEGG R01518; MetaNetX MNXR102547

12. Fructose-Bisphosphatase, EC 3.1.3.11
   D-Fructose 1,6-bisphosphate + H2O => D-Fructose 6-phosphate + phosphate  (cytoplasm)
   Genes: KPNIH8_RS05235 or KPNIH8_RS11790 or KPNIH8_RS01915
   MetaNetX MNXR99465

13. Glucose-6-Phosphate Isomerase, EC 5.3.1.9
   D-Glucose 6-phosphate <=> D-Fructose 6-phosphate  (cytoplasm)
   Genes: WP_002884631.1 or KPNIH8_RS12530
   MetaNetX MNXR102535

14. Phosphoglucomutase, EC 5.4.2.2, 5.4.2.5, 5.4.2.8
   D-Glucose 1-phosphate <=> D-Glucose 6-phosphate  (cytoplasm)
   Genes: KPNIH8_RS25460
   KEGG R08639; MetaNetX MNXR102548

15. Salicin 6 phosphate glucohydrolase, EC 3.2.1.86
   H2O + Salicin 6-phosphate => 2-(Hydroxymethyl)phenol + beta-D-glucose 6-phosphate  (cytoplasm)
   Genes: KPNIH8_RS18910 or WP_002913829.1 or KPNIH8_RS26195 or KPNIH8_RS06565 or KPNIH8_RS17835 or WP_004148093.1 or WP_002895865.1 or KPNIH8_RS11905 or KPNIH8_RS22525 or WP_002886908.1 or KPNIH8_RS24805 or WP_002901977.1 or KPNIH8_RS27420 or WP_002916322.1 or WP_002912837.1 or WP_002914881.1 or WP_002914970.1 or KPNIH8_RS24805 or WP_002901977.1 or KPNIH8_RS27420 or WP_002916322.1 or WP_002912837.1 or WP_002914881.1 or WP_002914970.1 or WP_002913829.1 or KPNIH8_RS26195 or KPNIH8_RS06565 or KPNIH8_RS17835 or WP_004148093.1 or WP_002895865.1 or KPNIH8_RS11905 or KPNIH8_RS22525 or WP_002886908.1
   MetaNetX MNXR54928

16. Arbutin 6-phosphate glucohydrolase, EC 3.2.1.86
   Arbutin 6-phosphate + H2O => D-Glucose 6-phosphate + Hydroquinone  (cytoplasm)
   Genes: KPNIH8_RS24805 or WP_002901977.1 or KPNIH8_RS27420 or WP_002916322.1 or WP_002912837.1 or WP_002914881.1 or WP_002914970.1 or WP_002913829.1 or KPNIH8_RS26195 or KPNIH8_RS06565 or KPNIH8_RS17835 or WP_004148093.1 or WP_002895865.1 or KPNIH8_RS11905 or KPNIH8_RS22525 or WP_002886908.1
   MetaNetX MNXR80352

17. Arbutin 6-phosphate glucohydrolase, EC 3.2.1.86
   Arbutin 6-phosphate + H2O => beta-D-glucose 6-phosphate + Hydroquinone  (cytoplasm)
   Genes: KPNIH8_RS18910 or WP_002901977.1 or KPNIH8_RS27420 or KPNIH8_RS24805 or WP_002912837.1 or WP_002916322.1 or WP_002914970.1 or WP_002914881.1 or WP_002913829.1 or KPNIH8_RS17835 or KPNIH8_RS06565 or KPNIH8_RS26195 or KPNIH8_RS11905 or WP_004148093.1 or WP_002895865.1 or WP_002886908.1 or KPNIH8_RS22525 or WP_002914881.1 or WP_002914970.1 or WP_002916322.1 or WP_002912837.1 or KPNIH8_RS24805 or KPNIH8_RS27420 or WP_002901977.1 or KPNIH8_RS22525 or WP_002886908.1 or WP_004148093.1 or WP_002895865.1 or KPNIH8_RS11905 or KPNIH8_RS26195 or KPNIH8_RS06565 or KPNIH8_RS17835 or WP_002913829.1
   MetaNetX MNXR79708

18. alcohol dehydrogenase (ethanol), EC 1.1.1.1, 1.1.1.71
   Ethanol + NAD+ <=> Acetaldehyde + H+ + NADH  (cytoplasm)
   Genes: WP_002904422.1 or KPNIH8_RS0128045 or KPNIH8_RS16005 or WP_004151427.1 or WP_004151164.1 or KPNIH8_RS05355 or KPNIH8_RS17005 or WP_002901258.1 or KPNIH8_RS14600 or KPNIH8_RS04740 or WP_002886990.1 or KPNIH8_RS23065 or WP_004151585.1 or WP_002904422.1 or KPNIH8_RS0128045 or WP_004151427.1 or KPNIH8_RS16005 or WP_004151164.1 or KPNIH8_RS05355 or KPNIH8_RS17005 or WP_002901258.1 or KPNIH8_RS04740 or KPNIH8_RS14600 or WP_002886990.1 or WP_004151585.1 or KPNIH8_RS23065
   Rhea 25293; KEGG R00754; MetaNetX MNXR95725

19. Aldehyde Dehydrogenase (Acetaldehyde, NAD), EC 1.2.1.3, 1.2.1.5
   Acetaldehyde + H2O + NAD+ => Acetate + 2 H+ + NADH  (cytoplasm)
   Genes: WP_004151568.1 or WP_004150814.1 or WP_004152003.1 or KPNIH8_RS10720 or WP_004151035.1 or WP_004151810.1 or WP_004151779.1 or KPNIH8_RS19220 or KPNIH8_RS17975 or WP_002915818.1 or WP_002901243.1
   Rhea 25297; KEGG R00710; MetaNetX MNXR95749

20. Acetyl Coenzyme A Synthetase, EC 6.2.1.1
   Acetate + ATP + CoA => Acetyl-CoA + AMP + Diphosphate  (cytoplasm)
   Genes: WP_002885145.1 or KPNIH8_RS12195
   Rhea 23179; KEGG R00235; MetaNetX MNXR95413

21. pyruvate dehydrogenase (dihydrolipoamide) reversible, EC 2.3.1.12
   S-Acetyldihydrolipoamide + CoA <=> Acetyl-CoA + dihydrolipoamide  (cytoplasm)
   Genes: KPNIH8_RS20405 or KPNIH8_RS06225
   MetaNetX MNXR55828

22. pyruvate dehydrogenase (dihydrolipoamide dehydrogenase), EC 1.8.1.4
   dihydrolipoamide + NAD+ => H+ + lipoamide + NADH  (cytoplasm)
   Genes: KPNIH8_RS06220 or WP_004151782.1
   MetaNetX MNXR55548

23. Thiamin diphosphate carboxylase
   Acetaldehyde + Thiamine diphosphate <=> Hydroxy ethyl Thiamin diphosphate  (cytoplasm)
   Genes: KPNIH8_RS26610 or KPNIH8_RS26610
   MetaNetX MNXR73687

24. aldehyde dehydrogenase D glyceraldehyde NAD
   D-Glyceraldehyde + H2O + NAD+ => D-glycerate + 2 H+ + NADH  (cytoplasm)
   Genes: WP_004151568.1 or WP_004150814.1 or WP_004152003.1 or WP_004151779.1 or WP_004151810.1 or WP_004151035.1 or KPNIH8_RS10720 or KPNIH8_RS19220 or KPNIH8_RS17975 or WP_002915818.1 or WP_002901243.1

25. 6-phospho-beta-glucosidase, EC 3.2.1.86
   6-Phospho-beta-D-glucosyl-(1,4)-D-glucose + H2O => D-Glucose 6-phosphate + D-glucose  (cytoplasm)
   Genes: KPNIH8_RS11905 or WP_004148093.1 or WP_002895865.1 or WP_002886908.1 or KPNIH8_RS22525 or WP_002913829.1 or KPNIH8_RS17835 or KPNIH8_RS06565 or KPNIH8_RS26195 or WP_002912837.1 or WP_002916322.1 or WP_002914970.1 or WP_002914881.1 or WP_002901977.1 or KPNIH8_RS27420 or KPNIH8_RS24805 or WP_002912837.1 or WP_002916322.1 or WP_002914970.1 or WP_002914881.1 or WP_002901977.1 or KPNIH8_RS27420 or KPNIH8_RS24805 or KPNIH8_RS11905 or WP_004148093.1 or WP_002895865.1 or WP_002886908.1 or KPNIH8_RS22525 or WP_002913829.1 or KPNIH8_RS17835 or KPNIH8_RS06565 or KPNIH8_RS26195
   MetaNetX MNXR93692

26. aldose 1-epimerase (glucose), reversible, EC 5.1.3.3
   beta D-glucose <=> D-glucose  (cytoplasm)
   Genes: KPNIH8_RS25200 or WP_002914015.1 or KPNIH8_RS25185
   MetaNetX MNXR93728

27. Hexokinase (D-Glucose:ATP), EC 2.7.1.1, 2.7.1.2
   ATP + D-glucose => ADP + D-Glucose 6-phosphate + H+  (cytoplasm)
   Genes: KPNIH8_RS09660 or WP_002913377.1 or KPNIH8_RS26620
   Rhea 17828; KEGG R00299; MetaNetX MNXR100612

28. Enolase, EC 4.2.1.11
   D-Glycerate 2-phosphate <=> H2O + Phosphoenolpyruvate  (cytoplasm)
   Genes: KPNIH8_RS18555 or WP_002915213.1 or WP_004151109.1 or KPNIH8_RS27010
   Rhea 10167; KEGG R00658; MetaNetX MNXR97932

29. Pyruvate Kinase, EC 2.7.1.40
   ADP + H+ + Phosphoenolpyruvate => ATP + Pyruvate  (cytoplasm)
   Genes: WP_002911440.1 or KPNIH8_RS12950 or WP_002908859.1 or KPNIH8_RS15665
   Rhea 18160; KEGG R00200; MetaNetX MNXR103371

30. L-Lactate Dehydrogenase, EC 1.1.1.27
   L-lactate + NAD+ <=> H+ + NADH + Pyruvate  (cytoplasm)
   Genes: KPNIH8_RS07195 or KPNIH8_RS15725 or WP_002904491.1 or KPNIH8_RS14580 or KPNIH8_RS14580 or WP_002904491.1 or KPNIH8_RS15725 or KPNIH8_RS07195
   Rhea 23447; KEGG R00703; MetaNetX MNXR101040

31. phosphoenolpyruvate synthase, EC 2.7.9.2
   ATP + H2O + Pyruvate => AMP + 2 H+ + Phosphoenolpyruvate + phosphate  (cytoplasm)
   Genes: KPNIH8_RS15810 or WP_002909055.1
   MetaNetX MNXR4414

32. fructose-1-phosphate kinase, EC 2.7.1.56
   ATP + D-Fructose 1-phosphate => ADP + D-Fructose 1,6-bisphosphate + H+  (cytoplasm)
   Genes: ((WP_002912941.1 or WP_002917970.1 or KPNIH8_RS27310) and unknown gene) or WP_002895144.1 or KPNIH8_RS25195
   MetaNetX MNXR2301

33. Glucose-1-phosphatase, irreversible
   D-Glucose 1-phosphate + H2O => D-glucose + phosphate  (cytoplasm)
   Genes: KPNIH8_RS07575

34. glucose-1-phosphate adenylyltransferase, EC 2.7.7.27
   ATP + D-Glucose 1-phosphate + H+ => ADP alpha-D-glucoside(2-) + Diphosphate  (cytoplasm)
   Genes: (WP_004151409.1 or KPNIH8_RS16640) and unknown gene
   MetaNetX MNXR33815

35. ATPD-glucose 6-phosphotransferase, EC 2.7.1.1
   ATP + beta D-glucose => ADP + beta-D-glucose 6-phosphate + H+  (cytoplasm)
   Genes: KPNIH8_RS26620 or WP_002913377.1 or KPNIH8_RS09660
   MetaNetX MNXR5673

36. 3-Phospho-D-erythronate hydro-lyase
   3-Phospho-D-erythronate <=> H2O + Phosphoenol-4-deoxy-3-tetrulosonate  (cytoplasm)
   Genes: WP_004151109.1 or KPNIH8_RS27010

37. Phosphoenolpyruvate Carboxykinase (GTP), EC 4.1.1.32
   GTP + Oxaloacetate => CO2 + GDP + Phosphoenolpyruvate  (cytoplasm)
   Genes: KPNIH8_RS07040 or WP_002922591.1
   MetaNetX MNXR69652

38. Phosphofructokinase, EC 2.7.1.11
   ATP + D-Tagatose 6-phosphate => ADP + H+ + D-Tagatose 1,6-biphosphate  (cytoplasm)
   Genes: ((WP_002917970.1 or KPNIH8_RS27310 or WP_002912941.1) and unknown gene) or KPNIH8_RS09630 or KPNIH8_RS09785 or WP_002910406.1 or WP_002895144.1 or KPNIH8_RS25195
   MetaNetX MNXR4173

Genes: WP_004148093.1, WP_002895865.1, KPNIH8_RS11905, KPNIH8_RS22525, WP_002886908.1, WP_002913829.1, KPNIH8_RS26195, KPNIH8_RS06565, KPNIH8_RS17835, WP_002916322.1, WP_002912837.1, WP_002914881.1, WP_002914970.1, KPNIH8_RS24805, WP_002901977.1, KPNIH8_RS27420, KPNIH8_RS18910, WP_002885145.1, KPNIH8_RS12195, KPNIH8_RS07465, WP_002904422.1, KPNIH8_RS0128045, KPNIH8_RS16005, WP_004151427.1, WP_004151164.1, KPNIH8_RS05355, KPNIH8_RS17005, WP_002901258.1, KPNIH8_RS14600, KPNIH8_RS04740, WP_002886990.1, KPNIH8_RS23065, WP_004151585.1, WP_004151568.1, WP_004150814.1, WP_004152003.1, KPNIH8_RS10720, WP_004151035.1, WP_004151810.1, WP_004151779.1, KPNIH8_RS19220, KPNIH8_RS17975, WP_002915818.1, WP_002901243.1, KPNIH8_RS18555, WP_002915213.1, WP_004151109.1, KPNIH8_RS27010, KPNIH8_RS21455, KPNIH8_RS17940, KPNIH8_RS27550, KPNIH8_RS05235, KPNIH8_RS11790, KPNIH8_RS01915, WP_002912941.1, WP_002917970.1, KPNIH8_RS27310, WP_002895144.1, KPNIH8_RS25195, KPNIH8_RS07575, WP_002884631.1, KPNIH8_RS12530, KPNIH8_RS25200, WP_002914015.1, KPNIH8_RS25185, KPNIH8_RS15320, KPNIH8_RS04070, KPNIH8_RS14165, KPNIH8_RS03480, KPNIH8_RS07500, KPNIH8_RS14565, WP_004151409.1, KPNIH8_RS16640, KPNIH8_RS09660, WP_002913377.1, KPNIH8_RS26620, KPNIH8_RS07195, KPNIH8_RS15725, WP_002904491.1, KPNIH8_RS14580, KPNIH8_RS20405, KPNIH8_RS06225, KPNIH8_RS06220, WP_004151782.1, KPNIH8_RS07040, WP_002922591.1, KPNIH8_RS15925, KPNIH8_RS09785, KPNIH8_RS09630, WP_002910406.1, KPNIH8_RS17945, WP_002916508.1, KPNIH8_RS25205, KPNIH8_RS19780, WP_004152046.1, KPNIH8_RS07160, KPNIH8_RS25460, KPNIH8_RS15810, WP_002909055.1, WP_002911440.1, KPNIH8_RS12950, WP_002908859.1, KPNIH8_RS15665, KPNIH8_RS26610, KPNIH8_RS04705, KPNIH8_RS05255, WP_002914818.1

Subsystem: Glycolysis/gluconeogenesis